One subsystem of Path2Models BMID000000142643, a genome-scale metabolic model of Nostoc sp. (strain ATCC 29411 / PCC 7524): 18 reactions and 13 genes.
The model assigns no subsystems; reactions are grouped by the KEGG pathway of their KEGG reaction, so a group may be only a fragment of its pathway. Arrows are two-way because the pipeline did not curate directions.

- H(+) + pyruvate + D-glyceraldehyde 3-phosphate <=> CO(2) + 1-deoxy-D-xylulose 5-phosphate(2-) in the intracellular. 1-Deoxy-D-xylulose-5-phosphate pyruvate-lyase (carboxylating) (EC 2.2.1.7), encoded by Nos7524_4522.
- H(+) + NADPH + 1-deoxy-D-xylulose 5-phosphate(2-) <=> 2-C-methyl-D-erythritol 4-phosphate(2-) + NADP(+) in the intracellular. 1-Deoxy-D-xylulose-5-phosphate isomeroreductase (EC 1.1.1.267), encoded by Nos7524_4215.
- H(+) + diphosphate(3-) + 4-CDP-2-C-methyl-D-erythritol(2-) <=> H(+) + 2-C-methyl-D-erythritol 4-phosphate(2-) + CTP(3-) in the intracellular. CTP: 2-C-Methyl-D-erythritol 4-phosphate cytidylyltransferase (EC 2.7.7.60), encoded by Nos7524_3850.
- Dimethylallyl diphosphate + H2O + NADP(+) <=> H(+) + NADPH + 1-hydroxy-2-methyl-2-(E)-butenyl 4-diphosphate in the intracellular. dimethyallyl diphosphate:NADP+ oxidoreductase (EC 1.17.1.2), encoded by Nos7524_1103.
- H(+) + 2-C-methyl-D-erythritol 2,4-cyclic diphosphate(2-) + 2 reduced ferredoxin <=> 2 oxidized ferredoxin + H2O + 1-hydroxy-2-methyl-2-(E)-butenyl 4-diphosphate in the intracellular. (E)-4-hydroxy-3-methylbut-2-en-1-yl-diphosphate:oxidized ferredoxin oxidoreductase (hydrating) (EC 1.17.7.1), encoded by Nos7524_2201.
- Dimethylallyl diphosphate + H2O + NAD(+) <=> H(+) + NADH(2-) + 1-hydroxy-2-methyl-2-(E)-butenyl 4-diphosphate in the intracellular. R08210 (EC 1.17.1.2), encoded by Nos7524_1103.
- H2O + NADP(+) + Isopentenyl diphosphate <=> H(+) + NADPH + 1-hydroxy-2-methyl-2-(E)-butenyl 4-diphosphate in the intracellular. isopentenyl-diphosphate:NAD(P)+ oxidoreductase (EC 1.17.1.2), encoded by Nos7524_1103.
- H2O + NAD(+) + Isopentenyl diphosphate <=> H(+) + NADH(2-) + 1-hydroxy-2-methyl-2-(E)-butenyl 4-diphosphate in the intracellular. isopentenyl-diphosphate:NAD+ oxidoreductase (EC 1.17.1.2), encoded by Nos7524_1103.
- H(+) + Geranylgeranyl diphosphate + 3 NADPH <=> 3 NADP(+) + Phytyl diphosphate in the intracellular. geranylgeranyl reductase (EC 1.3.1.83), encoded by Nos7524_5371.
- H(+) + 4-CDP-2-C-methyl-D-erythritol 2-phosphate + ADP <=> 4-CDP-2-C-methyl-D-erythritol(2-) + ATP in the intracellular. ATP:4-(Cytidine 5'-diphospho)-2-C-methyl-D-erythritol 2-phosphotransferase (EC 2.7.1.148), encoded by Nos7524_1443.
- 4-CDP-2-C-methyl-D-erythritol 2-phosphate <=> 2-C-methyl-D-erythritol 2,4-cyclic diphosphate(2-) + CMP in the intracellular. 2-Phospho-4-(cytidine 5'-diphospho)-2-C-methyl-D-erythritol CMP-lyase (cyclizing) (EC 4.6.1.12), encoded by Nos7524_4855.
- Dimethylallyl diphosphate <=> Isopentenyl diphosphate in the intracellular. Isopentenyl-diphosphate delta3-delta2-isomerase (EC 5.3.3.2), encoded by Nos7524_2386.
- Dimethylallyl diphosphate + Isopentenyl diphosphate <=> Geranyl diphosphate + diphosphate(3-) in the intracellular. GPPSYN-RXN (EC 2.5.1.1, 2.5.1.10, 2.5.1.29), encoded by Nos7524_3745.
- Geranyl diphosphate + Isopentenyl diphosphate <=> diphosphate(3-) + Farnesyl diphosphate in the intracellular. Geranyl-diphosphate:isopentenyl-diphosphate geranyltrans-transferase (EC 2.5.1.1, 2.5.1.10, 2.5.1.29), encoded by Nos7524_3745.
- Farnesyl diphosphate + 8 Isopentenyl diphosphate <=> 8 diphosphate(3-) + Undecaprenyl diphosphate in the intracellular. (2E,6E)-farnesyl-diphosphate:isopentenyl-diphosphate cistransferase (adding 8 isopentenyl units) (EC 2.5.1.31), encoded by Nos7524_0108 or Nos7524_4551.
- Farnesyl diphosphate + Isopentenyl diphosphate <=> diphosphate(3-) + Geranylgeranyl diphosphate in the intracellular. trans,trans-Farnesyl-diphosphate:isopentenyl-diphosphate farnesyltranstransferase (EC 2.5.1.29), encoded by Nos7524_3745.
- H(+) + Geranylgeranyl diphosphate + 5 Isopentenyl diphosphate <=> 5 diphosphate(3-) + Solanesyl diphosphate in the intracellular. geranylgeranyl-diphosphate:isopentenyl-diphosphate transtransferase (adding 5 isopentenyl units) (EC 2.5.1.85), encoded by Nos7524_1387.
- H(+) + Geranyl diphosphate + 7 Isopentenyl diphosphate <=> 7 diphosphate(3-) + Solanesyl diphosphate in the intracellular. geranyl-diphosphate:isopentenyl-diphosphate transtransferase (adding 7 isopentenyl units) (EC 2.5.1.84), encoded by Nos7524_1387.

Subsystem: Terpenoid backbone biosynthesis